Organism: Homo sapiens
Category: Metabolic

## Description
A triglyceride (TG, triacylglycerol, TAG, or triacylglyceride) is an ester derived from glycerol and three fatty acids. Triglycerides are the main constituents of body fat in humans and other animals, as well as vegetable fat. They are also present in the blood to enable the bidirectional transference of adipose fat and blood glucose from the liver, and are a major component of human skin oils. (Wikipedia) De novo biosynthesis of triglycerides is also known as the phosphatidic acid pathway, and it is mainly associated with the liver and adipose tissue. All membrane-localized enzymes are coloured dark green in the image. First, dihydroxyacetone phosphate (or glycerone phosphate) from glycolysis is used by the cytosolic enzyme glycerol-3-phosphate dehydrogenase [NAD(+)] to synthesize sn-glycerol 3-phosphate. Second, the mitochondrial outer membrane enzyme glycerol-3-phosphate acyltransferase esterifies an acyl-group to the sn-1 position of sn-glycerol 3-phosphate to form 1-acyl-sn-glycerol 3-phosphate (lysophosphatidic acid or LPA). The next three steps are localized to the endoplasmic reticulum membrane. The enzyme 1-acyl-sn-glycerol-3-phosphate acyltransferase converts LPA into phosphatidic acid (1,2-diacyl-sn-glycerol 3-phosphate) by esterifying an acyl-group to the sn-2 position of the glycerol backbone. Next, magnesium-dependent phosphatidate phosphatase catalyzes the conversion of phosphatidic acid into diacylglycerol. Last, the enzyme diacylglycerol O-acyltransferase synthesizes triacylglycerol from diacylglycerol and a fatty acyl-CoA.

## Reactions and transport
1. NADH + Dihydroxyacetone phosphate + Hydrogen Ion => NAD + Glycerol 3-phosphate; catalyst: Glycerol-3-phosphate dehydrogenase [NAD(+)], cytoplasmic (GPD1)
2. Heneicosanoyl-CoA + Glycerol 3-phosphate => Coenzyme A + LPA(21:0/0:0); catalyst: Glycerol-3-phosphate acyltransferase 1, mitochondrial (GPAM)
3. Isohexadecanoyl-CoA + LPA(21:0/0:0) => Coenzyme A + PA(21:0/i-16:0); catalyst: 1-acyl-sn-glycerol-3-phosphate acyltransferase alpha (AGPAT1)
4. Water + PA(21:0/i-16:0) => DG(21:0/i-16:0/0:0) + Phosphate; catalyst: Phosphatidate phosphatase LPIN1 (LPIN1)
5. DG(21:0/i-16:0/0:0) + Anteisopentadecanoyl-CoA => Coenzyme A + TG(21:0/i-16:0/a-15:0); catalyst: Diacylglycerol O-acyltransferase 1 (DGAT1)

## Linked pathways
Glycolysis via Dihydroxyacetone phosphate

## Proteins
Glycerol-3-phosphate acyltransferase 1, mitochondrial (GPAM, Q9HCL2); Glycerol-3-phosphate dehydrogenase [NAD(+)], cytoplasmic (GPD1, P21695); 1-acyl-sn-glycerol-3-phosphate acyltransferase alpha (AGPAT1, Q99943); Diacylglycerol O-acyltransferase 1 (DGAT1, O75907); Phosphatidate phosphatase LPIN1 (LPIN1, Q14693)

## Metabolites
Anteisopentadecanoyl-CoA; Coenzyme A; DG(21:0/i-16:0/0:0); Dihydroxyacetone phosphate; Glycerol 3-phosphate; Heneicosanoyl-CoA; Hydrogen Ion; Isohexadecanoyl-CoA; LPA(21:0/0:0); NAD; NADH; PA(21:0/i-16:0); Phosphate; TG(21:0/i-16:0/a-15:0); Water

## References
PMID 18238778, PMID 21873652, PMID 16214399, PMID 8944226, PMID 24549054, PMID 7772607, PMID 14702039, PMID 17974005

Pathway: De Novo Triacylglycerol Biosynthesis TG(21:0/i-16:0/a-15:0) (SMP0035792, PW036694)